A KEGG organism pathway
Organism: Corynebacterium pseudotuberculosis 31 (Prokaryotes > Bacteria > Actinomycetota > Corynebacterium)
Derived from the reference map by orthology, which does not show that the pathway is active here.

[Reactions]
- Palmitoyl-CoA => Hexadecanoic acid. Palmitoyl-CoA + H2O <=> CoA + Hexadecanoic acid (R01274, EC 3.1.2.20). Catalysed by acyl-CoA thioesterase II: CP31_06315.
- Links Stearoyl-CoA and Oleoyl-CoA. Stearoyl-CoA + NADPH + H+ + Oxygen <=> Oleoyl-CoA + NADP+ + 2 H2O (R12048, EC 1.14.19.-). Catalysed by NADPH-dependent stearoyl-CoA 9-desaturase: CP31_03005; stearoyl-CoA 9-desaturase NADPH oxidoreductase: CP31_03000.

Name of this pathway: Biosynthesis of unsaturated fatty acids - Corynebacterium pseudotuberculosis 31
KEGG pathway cop01040
Class: Metabolism > Lipid metabolism
